A KEGG organism pathway
Organism: Conchiformibius kuhniae (Prokaryotes > Bacteria > Betaproteobacteria > Conchiformibius) (part 1 of 4)
Derived from the reference map by orthology, which does not show that the pathway is active here.

[Reaction sequence 1]
1. Acetyl-[acyl-carrier protein] + Malonyl-[acyl-carrier protein] <=> Acetoacetyl-[acp]. Acetyl-[acyl-carrier protein] + Malonyl-[acyl-carrier protein] <=> Acetoacetyl-[acp] + CO2 + Acyl-carrier protein (R04355, EC 2.3.1.41). Catalysed by 3-oxoacyl-[acyl-carrier-protein] synthase I: LVJ77_10880.
2. Acetoacetyl-[acp] <=> (3R)-3-Hydroxybutanoyl-[acyl-carrier protein]. (3R)-3-Hydroxybutanoyl-[acyl-carrier protein] + NADP+ <=> Acetoacetyl-[acp] + NADPH + H+ (R04533, EC 1.1.1.100). Catalysed by 3-oxoacyl-[acyl-carrier protein] reductase: fabG (LVJ77_04720), fabG (LVJ77_10865).
3. (3R)-3-Hydroxybutanoyl-[acyl-carrier protein] <=> But-2-enoyl-[acyl-carrier protein]. (3R)-3-Hydroxybutanoyl-[acyl-carrier protein] <=> But-2-enoyl-[acyl-carrier protein] + H2O (R04428, EC 4.2.1.59). Catalysed by 3-hydroxyacyl-[acyl-carrier-protein] dehydratase: fabZ (LVJ77_08445).
4. But-2-enoyl-[acyl-carrier protein] <=> Butyryl-[acp]. Butyryl-[acp] + NAD+ <=> But-2-enoyl-[acyl-carrier protein] + NADH + H+ (R04429, EC 1.3.1.9). Catalysed by enoyl-[acyl-carrier protein] reductase I: fabI (LVJ77_05160). Alternatively: Butyryl-[acp] + NADP+ <=> But-2-enoyl-[acyl-carrier protein] + NADPH + H+ (R04430, EC 1.3.1.10). Catalysed by enoyl-[acyl-carrier protein] reductase I: fabI.
5. Butyryl-[acp] + Malonyl-[acyl-carrier protein] <=> 3-Oxohexanoyl-[acp]. Butyryl-[acp] + Malonyl-[acyl-carrier protein] <=> 3-Oxohexanoyl-[acp] + CO2 + Acyl-carrier protein (R04952, EC 2.3.1.41). Catalysed by 3-oxoacyl-[acyl-carrier-protein] synthase I: LVJ77_10880.
6. 3-Oxohexanoyl-[acp] <=> (3R)-3-Hydroxyhexanoyl-[acyl-carrier protein]. (3R)-3-Hydroxyhexanoyl-[acyl-carrier protein] + NADP+ <=> 3-Oxohexanoyl-[acp] + NADPH + H+ (R04953, EC 1.1.1.100). Catalysed by 3-oxoacyl-[acyl-carrier protein] reductase: fabG.
7. (3R)-3-Hydroxyhexanoyl-[acyl-carrier protein] <=> trans-Hex-2-enoyl-[acp]. (3R)-3-Hydroxyhexanoyl-[acyl-carrier protein] <=> trans-Hex-2-enoyl-[acp] + H2O (R04954, EC 4.2.1.59). Catalysed by 3-hydroxyacyl-[acyl-carrier-protein] dehydratase: fabZ.
8. trans-Hex-2-enoyl-[acp] <=> Hexanoyl-[acp]. Hexanoyl-[acp] + NAD+ <=> trans-Hex-2-enoyl-[acp] + NADH + H+ (R04955, EC 1.3.1.9). Catalysed by enoyl-[acyl-carrier protein] reductase I: fabI. Alternatively: Hexanoyl-[acp] + NADP+ <=> trans-Hex-2-enoyl-[acp] + NADPH + H+ (R04956, EC 1.3.1.10). Catalysed by enoyl-[acyl-carrier protein] reductase I: fabI.
9. Hexanoyl-[acp] + Malonyl-[acyl-carrier protein] <=> 3-Oxooctanoyl-[acp]. Hexanoyl-[acp] + Malonyl-[acyl-carrier protein] <=> 3-Oxooctanoyl-[acp] + CO2 + Acyl-carrier protein (R04957, EC 2.3.1.41). Catalysed by 3-oxoacyl-[acyl-carrier-protein] synthase I: LVJ77_10880.
10. 3-Oxooctanoyl-[acp] <=> (3R)-3-Hydroxyoctanoyl-[acyl-carrier protein]. (3R)-3-Hydroxyoctanoyl-[acyl-carrier protein] + NADP+ <=> 3-Oxooctanoyl-[acp] + NADPH + H+ (R04536, EC 1.1.1.100). Catalysed by 3-oxoacyl-[acyl-carrier protein] reductase: fabG.
11. (3R)-3-Hydroxyoctanoyl-[acyl-carrier protein] <=> trans-Oct-2-enoyl-[acp]. (3R)-3-Hydroxyoctanoyl-[acyl-carrier protein] <=> trans-Oct-2-enoyl-[acp] + H2O (R04537, EC 4.2.1.59). Catalysed by 3-hydroxyacyl-[acyl-carrier-protein] dehydratase: fabZ.
12. trans-Oct-2-enoyl-[acp] <=> Octanoyl-[acp]. Octanoyl-[acp] + NAD+ <=> trans-Oct-2-enoyl-[acp] + NADH + H+ (R04958, EC 1.3.1.9). Catalysed by enoyl-[acyl-carrier protein] reductase I: fabI. Alternatively: Octanoyl-[acp] + NADP+ <=> trans-Oct-2-enoyl-[acp] + NADPH + H+ (R04959, EC 1.3.1.10). Catalysed by enoyl-[acyl-carrier protein] reductase I: fabI.
13. Octanoyl-[acp] + Malonyl-[acyl-carrier protein] <=> 3-Oxodecanoyl-[acp]. Octanoyl-[acp] + Malonyl-[acyl-carrier protein] <=> 3-Oxodecanoyl-[acp] + CO2 + Acyl-carrier protein (R04960, EC 2.3.1.41). Catalysed by 3-oxoacyl-[acyl-carrier-protein] synthase I: LVJ77_10880.
14. 3-Oxodecanoyl-[acp] <=> (3R)-3-Hydroxydecanoyl-[acyl-carrier protein]. (3R)-3-Hydroxydecanoyl-[acyl-carrier protein] + NADP+ <=> 3-Oxodecanoyl-[acp] + NADPH (R04534, EC 1.1.1.100). Catalysed by 3-oxoacyl-[acyl-carrier protein] reductase: fabG.
15. (3R)-3-Hydroxydecanoyl-[acyl-carrier protein] <=> trans-Dec-2-enoyl-[acp]. (3R)-3-Hydroxydecanoyl-[acyl-carrier protein] <=> trans-Dec-2-enoyl-[acp] + H2O (R04535, EC 4.2.1.59). Catalysed by 3-hydroxyacyl-[acyl-carrier-protein] dehydratase: fabZ.
16. trans-Dec-2-enoyl-[acp] <=> Decanoyl-[acp]. Decanoyl-[acp] + NAD+ <=> trans-Dec-2-enoyl-[acp] + NADH + H+ (R04961, EC 1.3.1.9). Catalysed by enoyl-[acyl-carrier protein] reductase I: fabI. Alternatively: Decanoyl-[acp] + NADP+ <=> trans-Dec-2-enoyl-[acp] + NADPH + H+ (R04962, EC 1.3.1.10). Catalysed by enoyl-[acyl-carrier protein] reductase I: fabI.
17. Decanoyl-[acp] + Malonyl-[acyl-carrier protein] <=> 3-Oxododecanoyl-[acp]. Decanoyl-[acp] + Malonyl-[acyl-carrier protein] <=> 3-Oxododecanoyl-[acp] + CO2 + Acyl-carrier protein (R04963, EC 2.3.1.41). Catalysed by 3-oxoacyl-[acyl-carrier-protein] synthase I: LVJ77_10880.
18. 3-Oxododecanoyl-[acp] <=> (3R)-3-Hydroxydodecanoyl-[acyl-carrier protein]. (3R)-3-Hydroxydodecanoyl-[acyl-carrier protein] + NADP+ <=> 3-Oxododecanoyl-[acp] + NADPH + H+ (R04964, EC 1.1.1.100). Catalysed by 3-oxoacyl-[acyl-carrier protein] reductase: fabG.
19. (3R)-3-Hydroxydodecanoyl-[acyl-carrier protein] <=> trans-Dodec-2-enoyl-[acp]. (3R)-3-Hydroxydodecanoyl-[acyl-carrier protein] <=> trans-Dodec-2-enoyl-[acp] + H2O (R04965, EC 4.2.1.59). Catalysed by 3-hydroxyacyl-[acyl-carrier-protein] dehydratase: fabZ.
20. trans-Dodec-2-enoyl-[acp] <=> Dodecanoyl-[acyl-carrier protein]. Dodecanoyl-[acyl-carrier protein] + NAD+ <=> trans-Dodec-2-enoyl-[acp] + NADH + H+ (R04724, EC 1.3.1.9). Catalysed by enoyl-[acyl-carrier protein] reductase I: fabI. Alternatively: Dodecanoyl-[acyl-carrier protein] + NADP+ <=> trans-Dodec-2-enoyl-[acp] + NADPH + H+ (R04725, EC 1.3.1.10). Catalysed by enoyl-[acyl-carrier protein] reductase I: fabI.
21. Dodecanoyl-[acyl-carrier protein] + Malonyl-[acyl-carrier protein] <=> 3-Oxotetradecanoyl-[acp]. Dodecanoyl-[acyl-carrier protein] + Malonyl-[acyl-carrier protein] <=> 3-Oxotetradecanoyl-[acp] + CO2 + Acyl-carrier protein (R04726, EC 2.3.1.41). Catalysed by 3-oxoacyl-[acyl-carrier-protein] synthase I: LVJ77_10880.
22. 3-Oxotetradecanoyl-[acp] <=> (3R)-3-Hydroxytetradecanoyl-[acyl-carrier protein]. (3R)-3-Hydroxytetradecanoyl-[acyl-carrier protein] + NADP+ <=> 3-Oxotetradecanoyl-[acp] + NADPH + H+ (R04566, EC 1.1.1.100). Catalysed by 3-oxoacyl-[acyl-carrier protein] reductase: fabG.
23. (3R)-3-Hydroxytetradecanoyl-[acyl-carrier protein] <=> trans-Tetradec-2-enoyl-[acp]. (3R)-3-Hydroxytetradecanoyl-[acyl-carrier protein] <=> trans-Tetradec-2-enoyl-[acp] + H2O (R04568, EC 4.2.1.59). Catalysed by 3-hydroxyacyl-[acyl-carrier-protein] dehydratase: fabZ.
24. trans-Tetradec-2-enoyl-[acp] <=> Tetradecanoyl-[acp]. Tetradecanoyl-[acp] + NAD+ <=> trans-Tetradec-2-enoyl-[acp] + NADH + H+ (R04966, EC 1.3.1.9). Catalysed by enoyl-[acyl-carrier protein] reductase I: fabI. Alternatively: Tetradecanoyl-[acp] + NADP+ <=> trans-Tetradec-2-enoyl-[acp] + NADPH + H+ (R04967, EC 1.3.1.10). Catalysed by enoyl-[acyl-carrier protein] reductase I: fabI.
25. Tetradecanoyl-[acp] + Malonyl-[acyl-carrier protein] <=> 3-Oxohexadecanoyl-[acp]. Tetradecanoyl-[acp] + Malonyl-[acyl-carrier protein] <=> 3-Oxohexadecanoyl-[acp] + CO2 + Acyl-carrier protein (R04968, EC 2.3.1.41). Catalysed by 3-oxoacyl-[acyl-carrier-protein] synthase I: LVJ77_10880.
26. 3-Oxohexadecanoyl-[acp] <=> (3R)-3-Hydroxypalmitoyl-[acyl-carrier protein]. (3R)-3-Hydroxypalmitoyl-[acyl-carrier protein] + NADP+ <=> 3-Oxohexadecanoyl-[acp] + NADPH + H+ (R04543, EC 1.1.1.100). Catalysed by 3-oxoacyl-[acyl-carrier protein] reductase: fabG.
27. (3R)-3-Hydroxypalmitoyl-[acyl-carrier protein] <=> trans-Hexadec-2-enoyl-[acp]. (3R)-3-Hydroxypalmitoyl-[acyl-carrier protein] <=> trans-Hexadec-2-enoyl-[acp] + H2O (R04544, EC 4.2.1.59). Catalysed by 3-hydroxyacyl-[acyl-carrier-protein] dehydratase: fabZ.
28. trans-Hexadec-2-enoyl-[acp] <=> Hexadecanoyl-[acp]. Hexadecanoyl-[acp] + NAD+ <=> trans-Hexadec-2-enoyl-[acp] + NADH + H+ (R04969, EC 1.3.1.9). Catalysed by enoyl-[acyl-carrier protein] reductase I: fabI. Alternatively: Hexadecanoyl-[acp] + NADP+ <=> trans-Hexadec-2-enoyl-[acp] + NADPH + H+ (R04970, EC 1.3.1.10). Catalysed by enoyl-[acyl-carrier protein] reductase I: fabI.

[Reaction sequence 2]
1. beta-D-Glucose 6-phosphate <=> D-Glucono-1,5-lactone 6-phosphate. beta-D-Glucose 6-phosphate + NADP+ <=> D-Glucono-1,5-lactone 6-phosphate + NADPH + H+ (R02736, EC 1.1.1.363, 1.1.1.49). Catalysed by glucose-6-phosphate 1-dehydrogenase: zwf (LVJ77_09620). Alternatively: beta-D-Glucose 6-phosphate + NAD+ <=> D-Glucono-1,5-lactone 6-phosphate + NADH + H+ (R10907, EC 1.1.1.363). Catalysed by glucose-6-phosphate 1-dehydrogenase: zwf.
2. D-Glucono-1,5-lactone 6-phosphate <=> 6-Phospho-D-gluconate. D-Glucono-1,5-lactone 6-phosphate + H2O <=> 6-Phospho-D-gluconate (R02035, EC 3.1.1.31). Catalysed by 6-phosphogluconolactonase: pgl (LVJ77_06745).
3. 6-Phospho-D-gluconate <=> D-Ribulose 5-phosphate. 6-Phospho-D-gluconate + NADP+ <=> D-Ribulose 5-phosphate + CO2 + NADPH + H+ (R01528, EC 1.1.1.44). Catalysed by 6-phosphogluconate dehydrogenase: gnd (LVJ77_03460). Alternatively: 6-Phospho-D-gluconate + NAD+ <=> D-Ribulose 5-phosphate + CO2 + NADH + H+ (R10221, EC 1.1.1.343). Catalysed by 6-phosphogluconate dehydrogenase: gnd.
4. D-Ribulose 5-phosphate <=> D-Xylulose 5-phosphate (R01529, EC 5.1.3.1). Catalysed by ribulose-phosphate 3-epimerase: rpe (LVJ77_04120).
5. From the product of step 3: D-Ribulose 5-phosphate <=> D-Ribose 5-phosphate. D-Ribose 5-phosphate <=> D-Ribulose 5-phosphate (R01056, EC 5.3.1.6). Catalysed by ribose 5-phosphate isomerase A: rpiA (LVJ77_08970).
6. D-Ribose 5-phosphate + D-Xylulose 5-phosphate <=> Sedoheptulose 7-phosphate + D-Glyceraldehyde 3-phosphate. Sedoheptulose 7-phosphate + D-Glyceraldehyde 3-phosphate <=> D-Ribose 5-phosphate + D-Xylulose 5-phosphate (R01641, EC 2.2.1.1). Catalysed by transketolase: tkt (LVJ77_12180).
7. Sedoheptulose 7-phosphate + D-Glyceraldehyde 3-phosphate <=> D-Erythrose 4-phosphate + D-Fructose 6-phosphate (R08575, EC 2.2.1.2). Catalysed by transaldolase: tal (LVJ77_00995).
8. D-Erythrose 4-phosphate + D-Xylulose 5-phosphate <=> D-Fructose 6-phosphate + D-Glyceraldehyde 3-phosphate. D-Fructose 6-phosphate + D-Glyceraldehyde 3-phosphate <=> D-Erythrose 4-phosphate + D-Xylulose 5-phosphate (R01067, EC 2.2.1.1). Catalysed by transketolase: tkt.
9. D-Fructose 6-phosphate <=> alpha-D-Glucose 6-phosphate. alpha-D-Glucose 6-phosphate <=> D-Fructose 6-phosphate (R13199, EC 5.3.1.9). Catalysed by glucose-6-phosphate isomerase: pgi (LVJ77_09655).
10. alpha-D-Glucose 6-phosphate <=> beta-D-Glucose 6-phosphate (R02739, EC 5.3.1.9). Catalysed by glucose-6-phosphate isomerase: pgi.

[Reaction sequence 3 (genes listed for only part of it)]
1. 5-Phospho-alpha-D-ribose 1-diphosphate + L-Glutamine <=> 5-Phosphoribosylamine. 5-Phosphoribosylamine + Diphosphate + L-Glutamate <=> L-Glutamine + 5-Phospho-alpha-D-ribose 1-diphosphate + H2O (R01072, EC 2.4.2.14). Catalysed by amidophosphoribosyltransferase: purF (LVJ77_03105).
2. 5-Phosphoribosylamine <=> 5'-Phosphoribosylglycinamide. Reaction R04144. No gene is listed for this step.
3. 5'-Phosphoribosylglycinamide <=> 5'-Phosphoribosyl-N-formylglycinamide. 10-Formyltetrahydrofolate + 5'-Phosphoribosylglycinamide <=> Tetrahydrofolate + 5'-Phosphoribosyl-N-formylglycinamide (R04325, EC 2.1.2.2). Catalysed by phosphoribosylglycinamide formyltransferase 1: purN (LVJ77_03445).
4. 5'-Phosphoribosyl-N-formylglycinamide <=> 2-(Formamido)-N1-(5'-phosphoribosyl)acetamidine. ATP + 5'-Phosphoribosyl-N-formylglycinamide + L-Glutamine + H2O <=> ADP + Orthophosphate + 2-(Formamido)-N1-(5'-phosphoribosyl)acetamidine + L-Glutamate (R04463, EC 6.3.5.3). Catalysed by phosphoribosylformylglycinamidine synthase: purL (LVJ77_04100).
5. 2-(Formamido)-N1-(5'-phosphoribosyl)acetamidine <=> Aminoimidazole ribotide. ATP + 2-(Formamido)-N1-(5'-phosphoribosyl)acetamidine <=> ADP + Orthophosphate + Aminoimidazole ribotide (R04208, EC 6.3.3.1). Catalysed by phosphoribosylformylglycinamidine cyclo-ligase: purM (LVJ77_03240).
6. Aminoimidazole ribotide <=> 5-Carboxyamino-1-(5-phospho-D-ribosyl)imidazole. ATP + Aminoimidazole ribotide + HCO3- <=> ADP + Orthophosphate + 5-Carboxyamino-1-(5-phospho-D-ribosyl)imidazole (R07404, EC 6.3.4.18). Catalysed by 5-(carboxyamino)imidazole ribonucleotide synthase: LVJ77_04445.
7. 5-Carboxyamino-1-(5-phospho-D-ribosyl)imidazole <=> 1-(5-Phospho-D-ribosyl)-5-amino-4-imidazolecarboxylate (R07405, EC 5.4.99.18). Catalysed by 5-(carboxyamino)imidazole ribonucleotide mutase: purE (LVJ77_02750).
8. 1-(5-Phospho-D-ribosyl)-5-amino-4-imidazolecarboxylate <=> 1-(5'-Phosphoribosyl)-5-amino-4-(N-succinocarboxamide)-imidazole. ATP + 1-(5-Phospho-D-ribosyl)-5-amino-4-imidazolecarboxylate + L-Aspartate <=> ADP + Orthophosphate + 1-(5'-Phosphoribosyl)-5-amino-4-(N-succinocarboxamide)-imidazole (R04591, EC 6.3.2.6). Catalysed by phosphoribosylaminoimidazole-succinocarboxamide synthase: LVJ77_02110.
9. 1-(5'-Phosphoribosyl)-5-amino-4-(N-succinocarboxamide)-imidazole <=> 1-(5'-Phosphoribosyl)-5-amino-4-imidazolecarboxamide. 1-(5'-Phosphoribosyl)-5-amino-4-(N-succinocarboxamide)-imidazole <=> Fumarate + 1-(5'-Phosphoribosyl)-5-amino-4-imidazolecarboxamide (R04559, EC 4.3.2.2). Catalysed by adenylosuccinate lyase: purB (LVJ77_03245), purB (LVJ77_11975).
10. 1-(5'-Phosphoribosyl)-5-amino-4-imidazolecarboxamide <=> 1-(5'-Phosphoribosyl)-5-formamido-4-imidazolecarboxamide. 10-Formyltetrahydrofolate + 1-(5'-Phosphoribosyl)-5-amino-4-imidazolecarboxamide <=> Tetrahydrofolate + 1-(5'-Phosphoribosyl)-5-formamido-4-imidazolecarboxamide (R04560, EC 2.1.2.3). Catalysed by phosphoribosylaminoimidazolecarboxamide formyltransferase / IMP cyclohydrolase: purH (LVJ77_11800).
11. 1-(5'-Phosphoribosyl)-5-formamido-4-imidazolecarboxamide <=> IMP. IMP + H2O <=> 1-(5'-Phosphoribosyl)-5-formamido-4-imidazolecarboxamide (R01127, EC 3.5.4.10). Catalysed by phosphoribosylaminoimidazolecarboxamide formyltransferase / IMP cyclohydrolase: purH.

[Reaction sequence 4 (genes listed for only part of it)]
1. Pyruvate <=> (S)-2-Acetolactate. (S)-2-Acetolactate + CO2 <=> 2 Pyruvate (R00226, EC 2.2.1.6). Catalysed by acetolactate synthase I/II/III large subunit: ilvB (LVJ77_00965); acetolactate synthase I/III small subunit: ilvN (LVJ77_00970).
2. (S)-2-Acetolactate <=> 3-Hydroxy-3-methyl-2-oxobutanoic acid (R05071, EC 1.1.1.86). Catalysed by ketol-acid reductoisomerase: ilvC (LVJ77_02535).
3. 3-Hydroxy-3-methyl-2-oxobutanoic acid => (R)-2,3-Dihydroxy-3-methylbutanoate. (R)-2,3-Dihydroxy-3-methylbutanoate + NADP+ <=> 3-Hydroxy-3-methyl-2-oxobutanoic acid + NADPH + H+ (R04440, EC 1.1.1.86). Catalysed by ketol-acid reductoisomerase: ilvC.
Alternative to steps 2-3: (S)-2-Acetolactate => (R)-2,3-Dihydroxy-3-methylbutanoate. (R)-2,3-Dihydroxy-3-methylbutanoate + NADP+ <=> (S)-2-Acetolactate + NADPH + H+ (R04439, EC 1.1.1.86). Catalysed by ketol-acid reductoisomerase: ilvC.
4. (R)-2,3-Dihydroxy-3-methylbutanoate <=> 3-Methyl-2-oxobutanoic acid. (R)-2,3-Dihydroxy-3-methylbutanoate <=> 3-Methyl-2-oxobutanoic acid + H2O (R04441, EC 4.2.1.9). Catalysed by dihydroxy-acid dehydratase: ilvD (LVJ77_08375).
5. 3-Methyl-2-oxobutanoic acid <=> L-Valine. Reaction R01214. No gene is listed for this step.
6. New starting compound: 2-Oxobutanoate <=> (S)-2-Aceto-2-hydroxybutanoate. Pyruvate + 2-Oxobutanoate <=> (S)-2-Aceto-2-hydroxybutanoate + CO2 (R08648, EC 2.2.1.6). Catalysed by acetolactate synthase I/II/III large subunit: ilvB; acetolactate synthase I/III small subunit: ilvN.
7. (S)-2-Aceto-2-hydroxybutanoate <=> (R)-3-Hydroxy-3-methyl-2-oxopentanoate (R05069, EC 1.1.1.86). Catalysed by ketol-acid reductoisomerase: ilvC.
8. (R)-3-Hydroxy-3-methyl-2-oxopentanoate => (R)-2,3-Dihydroxy-3-methylpentanoate. (R)-2,3-Dihydroxy-3-methylpentanoate + NADP+ <=> (R)-3-Hydroxy-3-methyl-2-oxopentanoate + NADPH + H+ (R05068, EC 1.1.1.86). Catalysed by ketol-acid reductoisomerase: ilvC.
9. (R)-2,3-Dihydroxy-3-methylpentanoate <=> (S)-3-Methyl-2-oxopentanoic acid. (R)-2,3-Dihydroxy-3-methylpentanoate <=> (S)-3-Methyl-2-oxopentanoic acid + H2O (R05070, EC 4.2.1.9). Catalysed by dihydroxy-acid dehydratase: ilvD.
10. (S)-3-Methyl-2-oxopentanoic acid <=> L-Isoleucine. Reaction R02199. No gene is listed for this step.

[Reaction sequence 5]
1. ADP <=> dADP. dADP + Thioredoxin disulfide + H2O <=> Thioredoxin + ADP (R02017, EC 1.17.4.1). Catalysed by ribonucleoside-diphosphate reductase alpha chain: nrdA (LVJ77_11520); ribonucleoside-diphosphate reductase beta chain: nrdB (LVJ77_03315).
2. dADP <=> dATP. ATP + dADP <=> ADP + dATP (R01137, EC 2.7.4.6). Catalysed by nucleoside-diphosphate kinase: ndk (LVJ77_01225).
3. New starting compound: GDP <=> dGDP. dGDP + Thioredoxin disulfide + H2O <=> GDP + Thioredoxin (R02019, EC 1.17.4.1). Catalysed by ribonucleoside-diphosphate reductase alpha chain: nrdA; ribonucleoside-diphosphate reductase beta chain: nrdB.
4. dGDP <=> dGTP. ATP + dGDP <=> ADP + dGTP (R01857, EC 2.7.4.6). Catalysed by nucleoside-diphosphate kinase: ndk.
5. New starting compound: CDP <=> dCDP. dCDP + Thioredoxin disulfide + H2O <=> Thioredoxin + CDP (R02024, EC 1.17.4.1). Catalysed by ribonucleoside-diphosphate reductase alpha chain: nrdA; ribonucleoside-diphosphate reductase beta chain: nrdB.
6. dCDP <=> dCTP. ATP + dCDP <=> ADP + dCTP (R02326, EC 2.7.4.6). Catalysed by nucleoside-diphosphate kinase: ndk.
7. New starting compound: UDP <=> dUDP. dUDP + Thioredoxin disulfide + H2O <=> Thioredoxin + UDP (R02018, EC 1.17.4.1). Catalysed by ribonucleoside-diphosphate reductase alpha chain: nrdA; ribonucleoside-diphosphate reductase beta chain: nrdB.
8. dUDP <=> dUTP. ATP + dUDP <=> ADP + dUTP (R02331, EC 2.7.4.6). Catalysed by nucleoside-diphosphate kinase: ndk.

[Reaction sequence 6]
1. GTP <=> Formamidopyrimidine nucleoside triphosphate. GTP + H2O <=> Formamidopyrimidine nucleoside triphosphate (R00428, EC 3.5.4.16). Catalysed by GTP cyclohydrolase IB: folE2 (LVJ77_01340).
2. Formamidopyrimidine nucleoside triphosphate <=> 2,5-Diaminopyrimidine nucleoside triphosphate. Formamidopyrimidine nucleoside triphosphate + H2O <=> 2,5-Diaminopyrimidine nucleoside triphosphate + Formate (R05046, EC 3.5.4.16). Catalysed by GTP cyclohydrolase IB: folE2.
3. 2,5-Diaminopyrimidine nucleoside triphosphate <=> 2,5-Diamino-6-(5'-triphosphoryl-3',4'-trihydroxy-2'-oxopentyl)-amino-4-oxopyrimidine (R05048, EC 3.5.4.16). Catalysed by GTP cyclohydrolase IB: folE2.
4. 2,5-Diamino-6-(5'-triphosphoryl-3',4'-trihydroxy-2'-oxopentyl)-amino-4-oxopyrimidine <=> 7,8-Dihydroneopterin 3'-triphosphate. 7,8-Dihydroneopterin 3'-triphosphate + H2O <=> 2,5-Diamino-6-(5'-triphosphoryl-3',4'-trihydroxy-2'-oxopentyl)-amino-4-oxopyrimidine (R04639, EC 3.5.4.16). Catalysed by GTP cyclohydrolase IB: folE2.
5. 7,8-Dihydroneopterin 3'-triphosphate <=> 6-Carboxy-5,6,7,8-tetrahydropterin. 7,8-Dihydroneopterin 3'-triphosphate + H2O <=> 6-Carboxy-5,6,7,8-tetrahydropterin + Acetaldehyde + Triphosphate (R09959, EC 4.1.2.50). Catalysed by 6-pyruvoyltetrahydropterin/6-carboxytetrahydropterin synthase: queD (LVJ77_11045).
6. 6-Carboxy-5,6,7,8-tetrahydropterin <=> 7-Carboxy-7-carbaguanine. 6-Carboxy-5,6,7,8-tetrahydropterin <=> 7-Carboxy-7-carbaguanine + Ammonia (R10002, EC 4.3.99.3). Catalysed by 7-carboxy-7-deazaguanine synthase: LVJ77_11040.
7. 7-Carboxy-7-carbaguanine <=> 7-Cyano-7-carbaguanine. 2 ATP + Ammonia + 7-Carboxy-7-carbaguanine <=> 2 AMP + 2 Diphosphate + 7-Cyano-7-carbaguanine (R09978, EC 6.3.4.20). Catalysed by 7-cyano-7-deazaguanine synthase: queC (LVJ77_09075).
8. 7-Cyano-7-carbaguanine <=> 7-Aminomethyl-7-carbaguanine. 7-Aminomethyl-7-carbaguanine + 2 NADP+ <=> 7-Cyano-7-carbaguanine + 2 NADPH + 2 H+ (R07605, EC 1.7.1.13). Catalysed by 7-cyano-7-deazaguanine reductase: queF (LVJ77_09970).

[Reaction sequence 7]
1. Oxaloacetate + Acetyl-CoA <=> Citrate. Citrate + CoA <=> Acetyl-CoA + H2O + Oxaloacetate (R00351, EC 2.3.3.1, 2.3.3.5). Catalysed by citrate synthase: gltA (LVJ77_02150); 2-methylcitrate synthase: prpC (LVJ77_02280).
2. Citrate <=> Isocitrate. Citrate <=> cis-Aconitate + H2O (R01325, EC 4.2.1.3). Catalysed by aconitate hydratase 2 / 2-methylisocitrate dehydratase: acnB (LVJ77_03060). Then: Isocitrate <=> cis-Aconitate + H2O (R01900, EC 4.2.1.3). Catalysed by aconitate hydratase 2 / 2-methylisocitrate dehydratase: acnB. Alternatively: Citrate <=> Isocitrate (R01324, EC 4.2.1.3). Catalysed by aconitate hydratase 2 / 2-methylisocitrate dehydratase: acnB.
3. Isocitrate <=> 2-Oxoglutarate. Isocitrate + NADP+ <=> Oxalosuccinate + NADPH + H+ (R01899, EC 1.1.1.42). Catalysed by isocitrate dehydrogenase: icd (LVJ77_00455). Then: Oxalosuccinate <=> 2-Oxoglutarate + CO2 (R00268, EC 1.1.1.42). Catalysed by isocitrate dehydrogenase: icd. Alternatively: Isocitrate + NADP+ <=> 2-Oxoglutarate + CO2 + NADPH + H+ (R00267, EC 1.1.1.42). Catalysed by isocitrate dehydrogenase: icd.

[Reaction sequence 8]
1. D-Fructose 6-phosphate <=> D-Glucosamine 6-phosphate. L-Glutamine + D-Fructose 6-phosphate <=> L-Glutamate + D-Glucosamine 6-phosphate (R00768, EC 2.6.1.16). Catalysed by glutamine---fructose-6-phosphate transaminase (isomerizing): glmS (LVJ77_07640).
2. D-Glucosamine 6-phosphate <=> alpha-D-Glucosamine 1-phosphate. alpha-D-Glucosamine 1-phosphate <=> D-Glucosamine 6-phosphate (R02060, EC 5.4.2.10). Catalysed by phosphoglucosamine mutase: glmM (LVJ77_00705).
3. alpha-D-Glucosamine 1-phosphate <=> N-Acetyl-alpha-D-glucosamine 1-phosphate. Acetyl-CoA + alpha-D-Glucosamine 1-phosphate <=> CoA + N-Acetyl-alpha-D-glucosamine 1-phosphate (R05332, EC 2.3.1.157). Catalysed by bifunctional UDP-N-acetylglucosamine pyrophosphorylase / glucosamine-1-phosphate N-acetyltransferase: glmU (LVJ77_07755).
4. N-Acetyl-alpha-D-glucosamine 1-phosphate <=> UDP-N-acetyl-alpha-D-glucosamine. UTP + N-Acetyl-alpha-D-glucosamine 1-phosphate <=> Diphosphate + UDP-N-acetyl-alpha-D-glucosamine (R00416, EC 2.7.7.23). Catalysed by bifunctional UDP-N-acetylglucosamine pyrophosphorylase / glucosamine-1-phosphate N-acetyltransferase: glmU.
5. UDP-N-acetyl-alpha-D-glucosamine <=> UDP-N-acetyl-3-(1-carboxyvinyl)-D-glucosamine. Phosphoenolpyruvate + UDP-N-acetyl-alpha-D-glucosamine <=> UDP-N-acetyl-3-(1-carboxyvinyl)-D-glucosamine + Orthophosphate (R00660, EC 2.5.1.7). Catalysed by UDP-N-acetylglucosamine 1-carboxyvinyltransferase: murA (LVJ77_04830).
6. UDP-N-acetyl-3-(1-carboxyvinyl)-D-glucosamine <=> UDP-N-acetylmuramate. UDP-N-acetylmuramate + NAD+ <=> UDP-N-acetyl-3-(1-carboxyvinyl)-D-glucosamine + NADH + H+ (R03191, EC 1.3.1.98). Catalysed by UDP-N-acetylmuramate dehydrogenase: murB (LVJ77_07670). Alternatively: UDP-N-acetylmuramate + NADP+ <=> UDP-N-acetyl-3-(1-carboxyvinyl)-D-glucosamine + NADPH + H+ (R03192, EC 1.3.1.98). Catalysed by UDP-N-acetylmuramate dehydrogenase: murB.

[Reaction sequence 9 (genes listed for only part of it)]
1. Oxaloacetate + Propanoyl-CoA <=> 2-Methylcitrate. 2-Methylcitrate + CoA <=> Propanoyl-CoA + Oxaloacetate + H2O (R00931, EC 2.3.3.5). Catalysed by 2-methylcitrate synthase: prpC.
2. 2-Methylcitrate <=> 2-Methyl-trans-aconitate. 2-Methylcitrate <=> 2-Methyl-trans-aconitate + H2O (R11263, EC 4.2.1.117). Catalysed by 2-methylcitrate dehydratase (2-methyl-trans-aconitate forming): acnD (LVJ77_02300).
3. 2-Methyl-trans-aconitate <=> (Z)-But-2-ene-1,2,3-tricarboxylate (R11264, EC 5.3.3.-). Catalysed by 2-methylaconitate isomerase: prpF (LVJ77_01780).
4. (Z)-But-2-ene-1,2,3-tricarboxylate <=> (2S,3R)-3-Hydroxybutane-1,2,3-tricarboxylate. (2S,3R)-3-Hydroxybutane-1,2,3-tricarboxylate <=> (Z)-But-2-ene-1,2,3-tricarboxylate + H2O (R04425, EC 4.2.1.99). Catalysed by aconitate hydratase 2 / 2-methylisocitrate dehydratase: acnB.
5. (2S,3R)-3-Hydroxybutane-1,2,3-tricarboxylate <=> Succinate. (2S,3R)-3-Hydroxybutane-1,2,3-tricarboxylate <=> Pyruvate + Succinate (R00409, EC 4.1.3.30). Catalysed by methylisocitrate lyase: prpB (LVJ77_02255).
6. Succinate <=> Fumarate. Quinone + Succinate <=> Hydroquinone + Fumarate (R02164, EC 1.3.5.1). Catalysed by succinate dehydrogenase flavoprotein subunit: sdhA (LVJ77_02165); succinate dehydrogenase cytochrome b subunit: sdhC (LVJ77_02175); succinate dehydrogenase membrane anchor subunit: sdhD (LVJ77_02170).
7. Fumarate <=> (S)-Malate. Reaction R01082. No gene is listed for this step.
8. (S)-Malate <=> Oxaloacetate. Reaction R00342 or R00361. No gene is listed for this step.

[Reaction sequence 10 (genes listed for only part of it)]
1. Chorismate <=> Anthranilate. Chorismate + Ammonia <=> Anthranilate + Pyruvate + H2O (R00985, EC 4.1.3.27). Catalysed by anthranilate synthase component I: trpE (LVJ77_01065). Alternatively: Chorismate + L-Glutamine <=> Anthranilate + Pyruvate + L-Glutamate (R00986, EC 4.1.3.27). Catalysed by anthranilate synthase component I: trpE.
2. Anthranilate <=> N-(5-Phospho-D-ribosyl)anthranilate. Reaction R01073. No gene is listed for this step.
3. N-(5-Phospho-D-ribosyl)anthranilate <=> 1-(2-Carboxyphenylamino)-1-deoxy-D-ribulose 5-phosphate (R03509, EC 5.3.1.24). Catalysed by phosphoribosylanthranilate isomerase: LVJ77_10305.
4. 1-(2-Carboxyphenylamino)-1-deoxy-D-ribulose 5-phosphate <=> Indoleglycerol phosphate. 1-(2-Carboxyphenylamino)-1-deoxy-D-ribulose 5-phosphate <=> Indoleglycerol phosphate + CO2 + H2O (R03508, EC 4.1.1.48). Catalysed by indole-3-glycerol phosphate synthase: trpC (LVJ77_04850).
5. Indoleglycerol phosphate <=> L-Tryptophan. L-Serine + Indoleglycerol phosphate <=> L-Tryptophan + D-Glyceraldehyde 3-phosphate + H2O (R02722, EC 4.2.1.20). Catalysed by tryptophan synthase alpha chain: trpA (LVJ77_05610).

[Reaction sequence 11]
1. IMP <=> Xanthosine 5'-phosphate. IMP + NAD+ + H2O <=> Xanthosine 5'-phosphate + NADH + H+ (R01130, EC 1.1.1.205). Catalysed by IMP dehydrogenase: guaB (LVJ77_07255).
2. Xanthosine 5'-phosphate <=> GMP. ATP + Xanthosine 5'-phosphate + Ammonia <=> AMP + Diphosphate + GMP (R01230, EC 6.3.5.2). Catalysed by GMP synthase (glutamine-hydrolysing): guaA (LVJ77_03615). Alternatively: ATP + Xanthosine 5'-phosphate + L-Glutamine + H2O <=> AMP + Diphosphate + GMP + L-Glutamate (R01231, EC 6.3.5.2). Catalysed by GMP synthase (glutamine-hydrolysing): guaA.
3. GMP <=> GDP. ATP + GMP <=> ADP + GDP (R00332, EC 2.7.4.8). Catalysed by guanylate kinase: gmk (LVJ77_01045).
4. GDP <=> GTP. ATP + GDP <=> ADP + GTP (R00330, EC 2.7.4.6). Catalysed by nucleoside-diphosphate kinase: ndk.

[Reaction sequence 12]
1. UMP <=> UDP. ATP + UMP <=> ADP + UDP (R00158, EC 2.7.4.22). Catalysed by uridylate kinase: pyrH (LVJ77_08205).
2. UDP <=> UTP. ATP + UDP <=> ADP + UTP (R00156, EC 2.7.4.6). Catalysed by nucleoside-diphosphate kinase: ndk.
3. UTP <=> CTP. ATP + UTP + Ammonia <=> ADP + Orthophosphate + CTP (R00571, EC 6.3.4.2). Catalysed by CTP synthase: LVJ77_04550. Alternatively: ATP + UTP + L-Glutamine + H2O <=> ADP + Orthophosphate + CTP + L-Glutamate (R00573, EC 6.3.4.2). Catalysed by CTP synthase: LVJ77_04550.
4. CTP <=> CDP. ATP + CDP <=> ADP + CTP (R00570, EC 2.7.4.6). Catalysed by nucleoside-diphosphate kinase: ndk.

[Reaction sequence 13]
1. Sedoheptulose 7-phosphate <=> D-glycero-beta-D-manno-Heptose 7-phosphate (R05645, EC 5.3.1.28). Catalysed by D-sedoheptulose 7-phosphate isomerase: LVJ77_05555.
2. D-glycero-beta-D-manno-Heptose 7-phosphate <=> D-glycero-beta-D-manno-Heptose 1,7-bisphosphate. ATP + D-glycero-beta-D-manno-Heptose 7-phosphate <=> ADP + D-glycero-beta-D-manno-Heptose 1,7-bisphosphate (R05646, EC 2.7.1.167). Catalysed by D-glycero-beta-D-manno-heptose-7-phosphate kinase: rfaE1 (LVJ77_11700).
3. D-glycero-beta-D-manno-Heptose 1,7-bisphosphate <=> D-glycero-beta-D-manno-Heptose 1-phosphate. D-glycero-beta-D-manno-Heptose 1,7-bisphosphate + H2O <=> D-glycero-beta-D-manno-Heptose 1-phosphate + Orthophosphate (R05647, EC 3.1.3.82). Catalysed by D-glycero-D-manno-heptose 1,7-bisphosphate phosphatase: gmhB (LVJ77_11200).
4. D-glycero-beta-D-manno-Heptose 1-phosphate <=> ADP-D-glycero-beta-D-manno-heptose. ATP + D-glycero-beta-D-manno-Heptose 1-phosphate <=> Diphosphate + ADP-D-glycero-beta-D-manno-heptose (R05644, EC 2.7.7.70). Catalysed by D-glycero-beta-D-manno-heptose 1-phosphate adenylyltransferase: rfaE2 (LVJ77_05155).
5. ADP-D-glycero-beta-D-manno-heptose <=> ADP-L-glycero-beta-D-manno-heptose (R05176, EC 5.1.3.20). Catalysed by ADP-L-glycero-D-manno-heptose 6-epimerase: rfaD (LVJ77_11705).

[Reaction sequence 14 (genes listed for only part of it)]
1. UDP <=> dUDP. Reaction R02018 (nrdA, nrdB), as in step 7 of reaction sequence 5.
2. dUDP <=> dUTP. Reaction R02331 (ndk), as in step 8 of reaction sequence 5.
3. dUTP <=> dUMP. dUTP + H2O <=> dUMP + Diphosphate (R02100, EC 3.6.1.23). Catalysed by dUTP diphosphatase: dut (LVJ77_02665).
4. dUMP <=> dTMP. Reaction R02101 or R06613. No gene is listed for this step.
5. dTMP <=> dTDP. ATP + dTMP <=> ADP + dTDP (R02094, EC 2.7.4.9). Catalysed by dTMP kinase: LVJ77_01435, tmk (LVJ77_06525).
6. dTDP <=> dTTP. ATP + dTDP <=> ADP + dTTP (R02093, EC 2.7.4.6). Catalysed by nucleoside-diphosphate kinase: ndk.

[Reaction sequence 15 (genes listed for only part of it)]
1. Pantothenate <=> D-4'-Phosphopantothenate. Reaction R03018. No gene is listed for this step.
2. D-4'-Phosphopantothenate <=> (R)-4'-Phosphopantothenoyl-L-cysteine. CTP + D-4'-Phosphopantothenate + L-Cysteine <=> CMP + Diphosphate + (R)-4'-Phosphopantothenoyl-L-cysteine (R04231, EC 6.3.2.5). Catalysed by phosphopantothenoylcysteine decarboxylase / phosphopantothenate---cysteine ligase: coaBC (LVJ77_02570).
3. (R)-4'-Phosphopantothenoyl-L-cysteine <=> Pantetheine 4'-phosphate. (R)-4'-Phosphopantothenoyl-L-cysteine <=> Pantetheine 4'-phosphate + CO2 (R03269, EC 4.1.1.36). Catalysed by phosphopantothenoylcysteine decarboxylase / phosphopantothenate---cysteine ligase: coaBC.
4. Pantetheine 4'-phosphate <=> Dephospho-CoA. ATP + Pantetheine 4'-phosphate <=> Diphosphate + Dephospho-CoA (R03035, EC 2.7.7.3). Catalysed by pantetheine-phosphate adenylyltransferase: coaD (LVJ77_07100).
5. Dephospho-CoA <=> CoA. ATP + Dephospho-CoA <=> ADP + CoA (R00130, EC 2.7.1.24). Catalysed by dephospho-CoA kinase: coaE (LVJ77_11115).

[Reaction sequence 16]
1. Glycine + Lipoylprotein <=> [Protein]-S8-aminomethyldihydrolipoyllysine + CO2 (R03425, EC 1.4.4.2). Catalysed by glycine cleavage system P protein (glycine dehydrogenase): gcvP (LVJ77_07425).
2. [Protein]-S8-aminomethyldihydrolipoyllysine + Tetrahydrofolate <=> Dihydrolipoylprotein + 5,10-Methylenetetrahydrofolate + Ammonia (R04125, EC 2.1.2.10). Catalysed by glycine cleavage system T protein (aminomethyltransferase): gcvT (LVJ77_07840).
3. Dihydrolipoylprotein <=> Lipoylprotein. Dihydrolipoylprotein + NAD+ <=> Lipoylprotein + NADH + H+ (R03815, EC 1.8.1.4). Catalysed by dihydrolipoyl dehydrogenase: lpdA (LVJ77_02030), LVJ77_06370.
4. From the substrate of step 2: Glycine + Tetrahydrofolate <=> Ammonia + 5,10-Methylenetetrahydrofolate. Glycine + Tetrahydrofolate + NAD+ <=> 5,10-Methylenetetrahydrofolate + Ammonia + CO2 + NADH + H+ (R01221, EC 1.4.1.27). Catalysed by glycine cleavage system P protein (glycine dehydrogenase): gcvP; dihydrolipoyl dehydrogenase: lpdA, LVJ77_06370; glycine cleavage system T protein (aminomethyltransferase): gcvT; glycine cleavage system H protein: gcvH (LVJ77_08440).

[Reaction sequence 17]
1. Octanoyl-[acp] <=> [Lipoyl-carrier protein E2]-N6-octanoyl-L-lysine. Octanoyl-[acp] + Lipoyl-carrier protein E2 <=> [Lipoyl-carrier protein E2]-N6-octanoyl-L-lysine + Acyl-carrier protein (R12427, EC 2.3.1.181). Catalysed by lipoyl(octanoyl) transferase: lipB (LVJ77_09525).
2. [Lipoyl-carrier protein E2]-N6-octanoyl-L-lysine <=> Enzyme N6-(dihydrolipoyl)lysine. [Lipoyl-carrier protein E2]-N6-octanoyl-L-lysine + [Fe-S] cluster scaffold protein carrying a [4Fe-4S]2+ cluster + 2 S-Adenosyl-L-methionine + 2 Reduced [2Fe-2S] ferredoxin + 8 H+ <=> Enzyme N6-(dihydrolipoyl)lysine + [Fe-S] cluster scaffold protein + 2 Hydrogen sulfide + 4 Fe2+ + 2 L-Methionine + 2 5'-Deoxyadenosine + 2 Oxidized [2Fe-2S] ferredoxin (R12423, EC 2.8.1.8). Catalysed by lipoyl synthase: lipA (LVJ77_09535).
3. From the substrate of step 1: Octanoyl-[acp] <=> [Glycine cleavage system H]-N6-octanoyl-L-lysine. Octanoyl-[acp] + Glycine cleavage system H <=> [Glycine cleavage system H]-N6-octanoyl-L-lysine + Acyl-carrier protein (R12428, EC 2.3.1.181). Catalysed by lipoyl(octanoyl) transferase: lipB.

Name of this pathway: Metabolic pathways - Conchiformibius kuhniae
KEGG pathway ckh01100
Class: Pathway map
